Model Exported from COBRA Toolbox (segrelab/Prochlorococcus_Model): Cysteine and methionine metabolism
Organism: Prochlorococcus marinus subsp. pastoris str. CCMP1986
19 reactions and 16 genes.

- 2 H2O + S-Adenosyl-L-homocysteine => L-Homocysteine + Adenosine in the cytoplasm. S-Adenosyl-L-homocysteine hydrolase, encoded by COBRAProtein530.
- L-Homocysteine + 5-Methyltetrahydrofolate => L-Methionine + Tetrahydrofolate in the cytoplasm. 5-Methyltetrahydrofolate:L-homocysteine S-methyltransferase, encoded by COBRAProtein313.
- H2O + ATP + L-Methionine => Orthophosphate + Diphosphate + S-Adenosyl-L-methionine in the cytoplasm. ATP:L-methionine S-adenosyltransferase, encoded by COBRAProtein130.
- S-Adenosyl-L-methionine + H+ => CO2 + S-Adenosylmethioninamine in the cytoplasm. S-adenosyl-L-methionine carboxy-lyase [(5-deoxy-5-adenosyl)(3-aminopropyl)methylsulfonium-forming], encoded by COBRAProtein508.
- Putrescine + S-Adenosylmethioninamine => H+ + 5-Methylthioadenosine + Spermidine in the cytoplasm. S-adenosylmethioninamine:putrescine 3-aminopropyltransferase, encoded by COBRAProtein550.
- 5-Methylthioadenosine => Adenine + S-Methyl-5-thio-D-ribose in the cytoplasm. S-methyl-5-thioadenosine:phosphate S-methyl-5-thio-alpha-D-ribosyl-transferase, encoded by COBRAProtein126.
- Spermidine + S-Adenosylmethioninamine => H+ + 5-Methylthioadenosine + Spermine in the cytoplasm. S-adenosylmethioninamine:spermidine 3-aminopropyltransferase, encoded by COBRAProtein550.
- H2O + L-Cystathionine <=> Ammonia + Pyruvate + L-Homocysteine in the cytoplasm. L-cystathionine L-homocysteine-lyase, encoded by COBRAProtein162.
- Acetate + L-Homocysteine => Hydrogen sulfide + O-Acetyl-L-homoserine in the cytoplasm. O-acetyl-L-homoserine:hydrogen sulfide S-(3-amino-3-carboxypropyl)transferase, encoded by COBRAProtein251.
- H2O + L-Cysteine <=> Ammonia + Pyruvate + Hydrogen sulfide in the cytoplasm. L-Cysteine hydrogen-sulfide-lyase, encoded by COBRAProtein63 and COBRAProtein162 and COBRAProtein318.
- Hydrogen sulfide + O-Acetyl-L-serine => Acetate + L-Cysteine in the cytoplasm. O3-acetyl-L-serine:hydrogen-sulfide 2-amino-2-carboxyethyltransferase, encoded by COBRAProtein37 and COBRAProtein158 and COBRAProtein251.
- L-Cysteine + O-Acetyl-L-homoserine <=> Acetate + L-Cystathionine in the cytoplasm. O-Acetyl-L-homoserine succinate-lyase, encoded by COBRAProtein159 and COBRAProtein160.
- L-Cystathionine <=> L-Cysteine + 2-Aminobut-2-enoate in the cytoplasm. L-cystathionine cysteine-lyase, encoded by COBRAProtein160.
- H2O + 2-Aminobut-2-enoate <=> Ammonia + 2-Oxobutanoate in the cytoplasm. 2-Aminobut-2-enoate aminohydrolase, no gene assigned.
- NAD+ + 2 L-Cysteine <=> NADH + H+ + L-Cystine in the cytoplasm. L-cysteine:NAD+ oxidoreductase, no gene assigned.
- Hydrogen sulfide + O-Succinyl-L-homoserine => Succinate + L-Homocysteine in the cytoplasm. O4-succinyl-L-homoserine:hydrogen sulfide S-(3-amino-3-carboxypropyl)transferase, encoded by COBRAProtein252.
- H+ + Thiosulfate + Thioredoxin + O-Acetyl-L-homoserine => Acetate + Sulfite + L-Homocysteine + Thioredoxin disulfide in the cytoplasm. O-acetyl-L-homoserine acetate-lyase (L-homocysteine forming), encoded by COBRAProtein159 and COBRAProtein160.
- Acetyl-CoA + L-Serine <=> CoA + O-Acetyl-L-serine in the cytoplasm. acetyl-CoA:L-serine O-acetyltransferase, encoded by COBRAProtein533.
- H2O + O-Succinyl-L-homoserine => Ammonia + Succinate + 2-Oxobutanoate in the cytoplasm. O-Succinyl-L-homoserine succinate-lyase, encoded by COBRAProtein159 and COBRAProtein160.